Biosynthesis of unsaturated fatty acids in Saccharomyces cerevisiae S288C
Subsystem of The Consensus Genome-Scale Metabolic Model of Yeast (hongzhonglu/digital_cell_course), a genome-scale metabolic model of Saccharomyces cerevisiae S288C. It holds 19 reactions and 4 genes.

- lauroyl-CoA + malonyl-CoA + H+ -> CO2 + CoA + 3-oxotetradecanoyl-CoA in the endoplasmic reticulum membrane. elongase I (3-oxotetradecanoyl-CoA) (EC 2.3.1.199), encoded by ELO1 [YJL196C]. PMID 22345606.
- H+ + 3-oxotetradecanoyl-CoA + NADPH -> NADP(+) + (S)-3-hydroxytetradecanoyl-CoA in the endoplasmic reticulum membrane. B-ketoacyl-CoA reductase ((S)-3-hydroxytetradecanoyl-CoA) (EC 1.1.1.330), encoded by IFA38 [YBR159W]. PMID 22345606.
- H+ + 3-oxooctadecanoyl-CoA + NADPH -> NADP(+) + 3-hydroxyoctadecanoyl-CoA in the endoplasmic reticulum membrane. B-ketoacyl-CoA reductase (3-hydroxyoctadecanoyl-CoA) (EC 1.1.1.330), encoded by IFA38 [YBR159W]. PMID 22345606.
- H+ + 3-oxoicosanoyl-CoA + NADPH -> NADP(+) + 3-hydroxyicosanoyl-CoA in the endoplasmic reticulum membrane. B-ketoacyl-CoA reductase (3-hydroxyicosanoyl-CoA) (EC 1.1.1.330), encoded by IFA38 [YBR159W]. PMID 22345606.
- H+ + 3-oxodocosanoyl-CoA + NADPH -> NADP(+) + 3-hydroxydocosanoyl-CoA in the endoplasmic reticulum membrane. B-ketoacyl-CoA reductase (3-hydroxydocosanoyl-CoA) (EC 1.1.1.330), encoded by IFA38 [YBR159W]. PMID 22345606.
- H+ + 3-oxotetracosanoyl-CoA + NADPH -> NADP(+) + 3-hydroxytetracosanoyl-CoA in the endoplasmic reticulum membrane. B-ketoacyl-CoA reductase (3-hydroxytetracosanoyl-CoA) (EC 1.1.1.330), encoded by IFA38 [YBR159W]. PMID 22345606. MetaNetX ID curated (PR #220)
- H+ + 3-oxohexacosanoyl-CoA + NADPH -> NADP(+) + (S)-3-hydroxyhexacosanoyl-CoA in the endoplasmic reticulum membrane. B-ketoacyl-CoA reductase ((S)-3-hydroxyhexacosanoyl-CoA) (EC 1.1.1.330), encoded by IFA38 [YBR159W]. PMID 22345606.
- H+ + NADPH + trans-tetradec-2-enoyl-CoA -> myristoyl-CoA + NADP(+) in the endoplasmic reticulum membrane. trans-2-enoyl-CoA reductase (n-C14:0CoA) (EC 1.3.1.93), encoded by TSC13 [YDL015C]. PMID 22345606.
- malonyl-CoA + H+ + myristoyl-CoA -> CO2 + CoA + 3-oxopalmitoyl-CoA in the endoplasmic reticulum membrane. elongase I (3-oxopalmitoyl-CoA) (EC 2.3.1.199), encoded by ELO1 [YJL196C]. PMID 22345606.
- H+ + 3-oxopalmitoyl-CoA + NADPH -> NADP(+) + (S)-3-hydroxypalmitoyl-CoA in the endoplasmic reticulum membrane. B-ketoacyl-CoA reductase ((S)-3-hydroxypalmitoyl-CoA) (EC 1.1.1.330), encoded by IFA38 [YBR159W]. PMID 22345606.
- H+ + NADPH + trans-hexadec-2-enoyl-CoA -> palmitoyl-CoA + NADP(+) in the endoplasmic reticulum membrane. trans-2-enoyl-CoA reductase (n-C16:0CoA) (EC 1.3.1.93), encoded by TSC13 [YDL015C]. PMID 22345606.
- H+ + palmitoyl-CoA + oxygen + NADH -> 2 H2O + palmitoleoyl-CoA(4-) + NAD in the endoplasmic reticulum membrane. palmitoyl-CoA desaturase (n-C16:0CoA -> n-C16:1CoA), ER membrane (EC 1.14.19.1), encoded by OLE1 [YGL055W]. PMID 22345606.
- H+ + NADPH + trans-octadec-2-enoyl-CoA -> stearoyl-CoA + NADP(+) in the endoplasmic reticulum membrane. trans-2-enoyl-CoA reductase (n-C18:0CoA) (EC 1.3.1.93), encoded by TSC13 [YDL015C]. PMID 22345606.
- H+ + stearoyl-CoA + oxygen + NADH -> 2 H2O + NAD + oleoyl-CoA in the endoplasmic reticulum membrane. stearoyl-CoA desaturase (n-C18:0CoA -> n-C18:1CoA), ER membrane (EC 1.14.19.1), encoded by OLE1 [YGL055W]. PMID 22345606.
- H+ + NADPH + trans-icos-2-enoyl-CoA -> icosanoyl-CoA + NADP(+) in the endoplasmic reticulum membrane. trans-2-enoyl-CoA reductase (n-C20:0CoA) (EC 1.3.1.93), encoded by TSC13 [YDL015C]. PMID 22345606.
- H+ + NADPH + trans-docos-2-enoyl-CoA -> docosanoyl-CoA + NADP(+) in the endoplasmic reticulum membrane. trans-2-enoyl-CoA reductase (n-C22:0CoA) (EC 1.3.1.93), encoded by TSC13 [YDL015C]. PMID 22345606.
- H+ + NADPH + trans-tetracos-2-enoyl-CoA -> tetracosanoyl-CoA + NADP(+) in the endoplasmic reticulum membrane. trans-2-enoyl-CoA reductase (n-C24:0CoA) (EC 1.3.1.93), encoded by TSC13 [YDL015C]. PMID 22345606.
- H+ + NADPH + trans-hexacos-2-enoyl-CoA -> NADP(+) + hexacosanoyl-CoA in the endoplasmic reticulum membrane. trans-2-enoyl-CoA reductase (n-C26:0CoA) (EC 1.3.1.93), encoded by TSC13 [YDL015C]. PMID 22345606.
- H2O + trans-2,cis-9-octadecadienoyl-CoA -> CoA + H+ + (9Z,12Z)-octadecadienoate in the cytoplasm. palmitoyl-CoA hydrolase (EC 3.1.2.-, 3.1.2.2), no gene assigned. metabolites observed in metabolomics data (PR #156)

Genes: ELO1, IFA38, TSC13, OLE1